One subsystem of Generated by homology with MetaCyc database (JunGeng/Microbiota-D3), a genome-scale metabolic model of an organism or community that the file does not name: 17 reactions and 19 genes.

- ATP + L-lysine + LYS-tRNAs => AMP + Charged-LYS-tRNAs + diphosphate in the system. lysinemdashtRNA ligase (EC 6.1.1.6), encoded by WP_039909625.1.
- ATP + L-valine + VAL-tRNAs => AMP + Charged-VAL-tRNAs + diphosphate in the system. valinemdashtRNA ligase (EC 6.1.1.9), encoded by WP_004607346.1.
- ATP + L-threonine + THR-tRNAs => AMP + Charged-THR-tRNAs + diphosphate in the system. threoninemdashtRNA ligase (EC 6.1.1.3), encoded by WP_004606616.1.
- ATP + L-glutamate + GLT-tRNAs => AMP + Charged-GLT-tRNAs + diphosphate in the system. glutamatemdashtRNA ligase;glutamyl-tRNAGlu synthetase (EC 6.1.1.17), encoded by WP_039909545.1.
- ATP + ALA-tRNAs + L-methionine => AMP + Charged-MET-tRNAs + diphosphate in the system. methioninemdashtRNA ligase (EC 6.1.1.10), encoded by WP_004605574.1.
- ATP + L-isoleucine + ILE-tRNAs => AMP + Charged-ILE-tRNAs + diphosphate in the system. isoleucinemdashtRNA ligase (EC 6.1.1.5), encoded by WP_004607599.1.
- ATP + L-tryptophan + TRP-tRNAs => AMP + Charged-TRP-tRNAs + diphosphate in the system. tryptophanmdashtRNA ligase (EC 6.1.1.2), encoded by WP_009249617.1.
- ATP + L-glutamine + GLN-tRNAs => AMP + Charged-GLN-tRNAs + diphosphate in the system. glutaminyl-tRNA synthetase;glutaminemdashtRNA ligase (EC 6.1.1.18), encoded by WP_004605182.1.
- ASP-tRNAs + ATP + L-aspartate => AMP + Charged-ASP-tRNAs + diphosphate in the system. aspartyl-tRNAAsp synthetase;aspartatemdashtRNA ligase;aspartyl-tRNA synthetase (EC 6.1.1.12), encoded by WP_004605094.1 or WP_004608425.1 or WP_039909895.1.
- ATP + ALA-tRNAs + L-methionine => AMP + L-methionyl-tRNA(fMet) + diphosphate in the system. methioninemdashtRNA ligase (EC 6.1.1.10), encoded by WP_004605574.1.
- ALA-tRNAs + ATP + L-alanine => AMP + Charged-ALA-tRNAs + diphosphate in the system. alaninemdashtRNA ligase (EC 6.1.1.7), encoded by WP_004605993.1.
- ATP + L-phenylalanine + PHE-tRNAs => AMP + Charged-PHE-tRNAs + diphosphate in the system. phenylalaninemdashtRNA ligase (EC 6.1.1.20), encoded by WP_004608224.1 or WP_039910006.1.
- ATP + L-leucine + LEU-tRNAs => AMP + Charged-LEU-tRNAs + diphosphate in the system. leucinemdashtRNA ligase (EC 6.1.1.4), encoded by WP_050755163.1.
- ATP + L-tyrosine + TYR-tRNAs => AMP + Charged-TYR-tRNAs + diphosphate in the system. tyrosinemdashtRNA ligase (EC 6.1.1.1), encoded by WP_004605219.1.
- ATP + L-serine + SER-tRNAs => AMP + Charged-SER-tRNAs + diphosphate in the system. L-serine:tRNASer ligase (AMP-forming);seryl-tRNAser synthetase (EC 6.1.1.11), encoded by WP_004607096.1.
- ATP + L-cysteine + CYS-tRNAs => AMP + Charged-CYS-tRNAs + diphosphate in the system. cysteinemdashtRNA ligase (EC 6.1.1.16), encoded by WP_004605175.1.
- L-arginine + ARG-tRNAs + ATP => AMP + Charged-ARG-tRNAs + diphosphate in the system. argininemdashtRNA ligase (EC 6.1.1.19), encoded by WP_004604786.1.

Genes: WP_039909625.1, WP_004607346.1, WP_004606616.1, WP_039909545.1, WP_004605574.1, WP_004607599.1, WP_009249617.1, WP_004605182.1, WP_004605094.1, WP_004608425.1, WP_039909895.1, WP_004605993.1, WP_004608224.1, WP_039910006.1, WP_050755163.1, WP_004605219.1, WP_004607096.1, WP_004605175.1, WP_004604786.1

Subsystem: tRNA charging